Pathway: Butanoate metabolism - Halomonas sp. M1
KEGG pathway hamz00650
Organism: Halomonas sp. M1 (Prokaryotes > Bacteria > other Gammaproteobacteria > Halomonas)
Derived from the reference map by orthology, which does not show that the pathway is active here.
Only part of this genome's gene assignments is listed here.
Class: Metabolism > Carbohydrate metabolism

## Reactions
  (S)-3-Hydroxy-3-methylglutaryl-CoA => Acetoacetate + Acetyl-CoA. (S)-3-Hydroxy-3-methylglutaryl-CoA <=> Acetyl-CoA + Acetoacetate (R01360, EC 4.1.3.4). Catalysed by hydroxymethylglutaryl-CoA lyase: P8S55_03445.
  4-Aminobutanoate <=> Succinate semialdehyde. 4-Aminobutanoate + 2-Oxoglutarate <=> Succinate semialdehyde + L-Glutamate (R01648, EC 2.6.1.19). Catalysed by 4-aminobutyrate aminotransferase / (S)-3-amino-2-methylpropionate transaminase / 5-aminovalerate transaminase: gabT (P8S55_09070), gabT (P8S55_14820).
  Succinate <=> Fumarate. Quinone + Succinate <=> Hydroquinone + Fumarate (R02164, EC 1.3.5.1). Catalysed by succinate dehydrogenase flavoprotein subunit: sdhA (P8S55_06010); succinate dehydrogenase cytochrome b subunit: sdhC (P8S55_06020); succinate dehydrogenase membrane anchor subunit: sdhD (P8S55_06015); succinate dehydrogenase flavoprotein subunit: frdA (P8S55_09035); succinate dehydrogenase iron-sulfur subunit: P8S55_09030; succinate dehydrogenase subunit C: P8S55_09025.
  Pyruvate => (S)-2-Acetolactate. (S)-2-Acetolactate + CO2 <=> 2 Pyruvate (R00226, EC 2.2.1.6). Catalysed by acetolactate synthase I/III small subunit: ilvN (P8S55_13270).
  Crotonoyl-CoA <=> (S)-3-Hydroxybutanoyl-CoA. (S)-3-Hydroxybutanoyl-CoA <=> Crotonoyl-CoA + H2O (R03026, EC 4.2.1.150, 4.2.1.17). Catalysed by short-chain-enoyl-CoA hydratase: P8S55_06285; 3-hydroxyacyl-CoA dehydrogenase / enoyl-CoA hydratase / 3-hydroxybutyryl-CoA epimerase / enoyl-CoA isomerase: fadB (P8S55_00120).
  (S)-3-Hydroxybutanoyl-CoA <=> Acetoacetyl-CoA. (S)-3-Hydroxybutanoyl-CoA + NAD+ <=> Acetoacetyl-CoA + NADH + H+ (R01975, EC 1.1.1.35). Catalysed by 3-hydroxyacyl-CoA dehydrogenase / enoyl-CoA hydratase / 3-hydroxybutyryl-CoA epimerase / enoyl-CoA isomerase: fadB.
  (S)-3-Hydroxybutanoyl-CoA <=> (R)-3-Hydroxybutanoyl-CoA (R03276, EC 5.1.2.3). Catalysed by 3-hydroxyacyl-CoA dehydrogenase / enoyl-CoA hydratase / 3-hydroxybutyryl-CoA epimerase / enoyl-CoA isomerase: fadB.
